KBase model GCF_000013285.1: Fructose and mannose metabolism
Organism: Clostridium perfringens ATCC 13124
5 reactions and 5 genes.
The model file names no subsystems; reactions are grouped by the subsystem or pathway that their identifiers have in BiGG, VMH, KEGG or MetaCyc, so a group may be only a fragment of its pathway.

reaction | equation | compartment | EC | gene rule | PMID
ATP:D-fructose-1-phosphate 6-phosphotransferase | ATP + D-fructose-1-phosphate <-> ADP + H+ + D-fructose-1,6-bisphosphate | cytosol | 2.7.1.56 | CPF_RS02820 | -
D-Fructose 1-phosphate D-glyceraldehyde-3-phosphate-lyase | D-fructose-1-phosphate <-> Glycerone-phosphate + D-Glyceraldehyde | cytosol | 4.1.2.13 | CPF_RS07575 | -
D-Glucitol:NAD+ 2-oxidoreductase | NAD + Sorbitol <-> NADH + H+ + D-Fructose | cytosol | 1.1.1.124, 1.1.1.138, 1.1.1.14 | CPF_RS03635 | -
L-fucose aldose-ketose-isomerase | L-Fucose <-> L-Fuculose | cytosol | 5.3.1.25, 5.3.1.3 | CPF_RS05165 | -
ATP:L-fuculose 1-phosphotransferase | ATP + L-Fuculose <-> ADP + H+ + L-Fuculose1-phosphate | cytosol | 2.7.1.51 | CPF_RS05170 | -